One subsystem of 386414.5 (emmamglass/ProbioticsAndWomensHealth), a genome-scale metabolic model of Hoylesella timonensis: 12 reactions and 11 genes.
The model file names no subsystems; reactions are grouped by the subsystem or pathway that their identifiers have in BiGG, VMH, KEGG or MetaCyc, so a group may be only a fragment of its pathway.
The model names genes by KEGG entries, such as poc:NCTC13071_02327. These are probably homologs, not this organism's own genes.

reaction | equation | compartment | EC | gene rule | PMID
L-erythro-4-Hydroxyglutamate:2-oxoglutarate aminotransferase | (2S,4R)-2-amino-4-hydroxypentanedioate + 2-Oxoglutarate ⇌ (2R)-2-hydroxy-4-oxopentanedioate + L-Glutamate | cytosol | 2.6.1.1, 2.6.1.23 | poc:NCTC13071_02327 | -
Amino-Acid N-Acetyltransferase | Acetyl-CoA + L-Glutamate → N-Acetyl-L-glutamate + CoA + H+ | cytosol | 2.3.1.1 | siu:SII_0139 | -
4-(Glutamylamino)butanoate amidohydrolase | gamma-Glutamyl-GABA + H2O ⇌ GABA + L-Glutamate | cytosol | 3.5.1.94 | pstw:DSJ_15840 | -
ARGDC | L-Arginine + H+ ⇌ Agmatine + CO2 | cytosol | 4.1.1.19 | pdn:HMPREF9137_0612 | -
AGMATINE-DEIMINASE-RXN | H2O + Agmatine → NH3 + N-Carbamoylputrescine | cytosol | 3.5.3.12 | bsa:Bacsa_0790 | -
N-Carbamoylputrescine amidohydrolase | N-Carbamoylputrescine + H2O + 2 H+ → CO2 + NH3 + Putrescine | cytosol | 3.5.1.53 | pfus:ADJ77_01565 | -
Acetyl-Coa:Putrescine N-Acetyltransferase | Putrescine + Acetyl-CoA → N-Acetylputrescine + CoA + H+ | cytosol | 2.3.1.57 | pdt:Prede_0637 | -
Creatinine iminohydrolase | Creatinine + H2O + H+ ⇌ N-Methylhydantoin + NH3 | cytosol | 3.5.4.1, 3.5.4.21 | tat:KUM_0592 | -
4-Guanidinobutanamide amidohydrolase | 4-Guanidinobutanamide + H2O → 4-Guanidinobutanoate + NH3 | cytosol | 3.5.1.4 | lagg:B0E33_10030 | -
carboxyspermidine carboxy-lyase (spermidine-forming) | (2S)-2-amino-5-[(3-aminopropyl)amino]pentanoate + H+ → Spermidine + CO2 | cytosol | 4.1.1.-, 4.1.1.96 | pro:HMPREF0669_00348 | -
carboxynorspermidine carboxy-lyase (norspermidine-forming) | (2S)-2-amino-4-[(3-aminopropyl)amino]butanoate + H+ → Bis(3-aminopropyl)amine + CO2 | cytosol | 4.1.1.-, 4.1.1.96 | pro:HMPREF0669_00348 | -
Proline Racemase | L-Proline → D-Proline | cytosol | 5.1.1.4 | apra:G3A50_21160 | -

Subsystem: Arginine and proline metabolism